Alanine, aspartate and glutamate metabolism in Ligilactobacillus ruminis ATCC 25644
Subsystem of Lactobacillus ruminis ATCC 25644 (Tjmoutinho/Lactobacillus), a genome-scale metabolic model of Ligilactobacillus ruminis ATCC 25644. It holds 14 reactions and 17 genes.
The model file names no subsystems; reactions are grouped by the subsystem or pathway that their identifiers have in BiGG, VMH, KEGG or MetaCyc, so a group may be only a fragment of its pathway.

reaction | equation | compartment | EC | gene rule | PMID
Succinate-semialdehyde:NADP+ oxidoreductase | H2O + NADP + 4-Oxobutanoate => NADPH + Succinate + 2 H+ | cytosol | 1.2.1.16, 1.2.1.79 | 525362_._3_._peg_._188 | -
N-Acetyl-L-aspartate amidohydrolase | H2O + N-Acetyl-L-aspartate <=> Acetate + L-Aspartate | cytosol | 3.5.1.15 | 525362_._3_._peg_._1918 | -
L-Aspartic acid:oxygen oxidoreductase (deaminating) | H2O + O2 + L-Aspartate => NH3 + H2O2 + Oxaloacetate | cytosol | 1.4.3.16, 1.4.3.2 | 525362_._3_._peg_._1600 | -
L-Aspartate:2-oxoglutarate aminotransferase | 2-Oxoglutarate + L-Aspartate <=> L-Glutamate + Oxaloacetate | cytosol | 2.6.1.1 | 525362_._3_._peg_._211 or 525362_._3_._peg_._928 | -
L-Glutamate:ammonia ligase (ADP-forming) | ATP + NH3 + L-Glutamate => ADP + Phosphate + L-Glutamine + H+ | cytosol | 6.3.1.2 | 525362_._3_._peg_._1489 | -
L-aspartate:L-glutamine amido-ligase (AMP-forming) | H2O + ATP + L-Aspartate + L-Glutamine => PPi + AMP + L-Glutamate + 2 H+ + L-Asparagine | cytosol | 6.3.5.4 | 525362_._3_._peg_._10 or 525362_._3_._peg_._1413 | -
L-Glutamate:NADP+ oxidoreductase (deaminating) | H2O + NADP + L-Glutamate <=> NADPH + NH3 + 2-Oxoglutarate + H+ | cytosol | 1.4.1.3, 1.4.1.4 | 525362_._3_._peg_._98 | -
L-Glutamate:NADP+ oxidoreductase (transaminating) | NADP + 2 L-Glutamate <=> NADPH + 2-Oxoglutarate + L-Glutamine + H+ | cytosol | 1.4.1.13 | 525362_._3_._peg_._1795 and 525362_._3_._peg_._1796 | -
L-Asparagine amidohydrolase | H2O + L-Asparagine => NH3 + L-Aspartate | cytosol | 3.5.1.1, 3.5.1.38 | 525362_._3_._peg_._2021 | -
L-Citrulline:L-aspartate ligase (AMP-forming) | ATP + L-Aspartate + Citrulline <=> PPi + AMP + 2 H+ + L-Argininosuccinate | cytosol | 6.3.4.5 | 525362_._3_._peg_._1864 | -
2-(Nomega-L-arginino)succinate arginine-lyase (fumarate-forming) | L-Argininosuccinate <=> L-Arginine + Fumarate | cytosol | 4.3.2.1 | 525362_._3_._peg_._1863 | -
L-Aspartate ammonia-lyase | L-Aspartate <=> NH3 + Fumarate | cytosol | 3.5.1.38, 4.3.1.1 | 525362_._3_._peg_._516 or 525362_._3_._peg_._517 | -
Succinate-semialdehyde:NAD+ oxidoreductase | H2O + NAD + 4-Oxobutanoate => NADH + Succinate + 2 H+ | cytosol | 1.2.1.16, 1.2.1.24 | 525362_._3_._peg_._188 | -
Carbon-dioxide:ammonia ligase (ADP-forming,carbamate-phosphorylating) | H2O + 2 ATP + CO2 + NH3 <=> 2 ADP + Phosphate + 3 H+ + Carbamoylphosphate | cytosol | 6.3.4.16, 6.3.4.16- | 525362_._3_._peg_._1889 | -

Genes: 525362_._3_._peg_._188, 525362_._3_._peg_._1600, 525362_._3_._peg_._10, 525362_._3_._peg_._1413, 525362_._3_._peg_._1863, 525362_._3_._peg_._1918, 525362_._3_._peg_._1489, 525362_._3_._peg_._1889, 525362_._3_._peg_._98, 525362_._3_._peg_._211, 525362_._3_._peg_._928, 525362_._3_._peg_._1864, 525362_._3_._peg_._1795, 525362_._3_._peg_._1796, 525362_._3_._peg_._2021, 525362_._3_._peg_._516, 525362_._3_._peg_._517